MetaCyc:5-aminoimidazole ribonucleotide biosynthesis I in Arabidopsis thaliana
Subsystem of Model Exported from COBRA Toolbox (emilpaulitz/PCM), a genome-scale metabolic model of Arabidopsis thaliana. It holds 4 reactions and 9 genes.

1. PRAM_GAR lygase (PRAGL_h), EC 6.3.4.13
   Adenosine 5-triphosphate + Glycine + 5-phospho-beta-D-ribosylaminium → Adenosine 5-diphosphate + Orthophosphate + H+, proton + 5-phosphoribosylglycineamide  (chloroplast)
   Genes: H0E87_007779

2. 5-phosphoribosylamine:diphosphate phospho-alpha-D-ribosyltransferase (glutamate-amidating) (R01072), EC 2.4.2.14
   Diphosphate, Pyrophosphate + Glutamate + 5-phospho-beta-D-ribosylaminium ⇌ H2O, water + Glutamine + 5-Phosphoribosyl 1-pyrophosphate  (chloroplast)
   Genes: H0E87_008242 or H0E87_017207 or lcl_JACEGQ020000004.1_prot_KAH8510620.1_794 or lcl_JACEGQ020000009.1_prot_KAH8498184.1_497

3. FGAM_L-glutamate amido-ligase (FGAMAL_h), EC 6.3.5.3
   H2O, water + Adenosine 5-triphosphate + Glutamine + 5-phosphoribosyl-formylglycinamide → Adenosine 5-diphosphate + Orthophosphate + Glutamate + H+, proton + 5-phosphoribosyl-N-formyl glycineamidine  (chloroplast)
   Genes: lcl_JACEGQ020000010.1_prot_KAH8497044.1_2136 or lcl_JACEGQ020000010.1_prot_KAH8497045.1_2137

4. 2-Formamido-5-phospo-ribosyl acetamide cyclo-ligase (FPAL_h), EC 6.3.3.1
   Adenosine 5-triphosphate + 5-phosphoribosyl-N-formyl glycineamidine → Adenosine 5-diphosphate + Orthophosphate + H+, proton + 5-Aminoimidazole ribonucleotide  (chloroplast)
   Genes: H0E87_005276 or lcl_JACEGQ020000002.1_prot_KAH8517270.1_2381